beta-Alanine metabolism in Pseudothermotoga thermarum DSM 5069
Subsystem of KBase model GCF_000217815.1, a genome-scale metabolic model of Pseudothermotoga thermarum DSM 5069. It holds 3 reactions and 3 genes.
The model file names no subsystems; reactions are grouped by the subsystem or pathway that their identifiers have in BiGG, VMH, KEGG or MetaCyc, so a group may be only a fragment of its pathway.

1. L-aspartate 1-carboxy-lyase (beta-alanine-forming), EC 4.1.1.11, 4.1.1.15
   L-Aspartate + H+ → CO2 + beta-Alanine  (cytosol)
   Genes: THETH_RS07270
   KEGG R00489

2. 3-aminopropanal:NAD+ oxidoreductase, EC 1.2.1.-, 1.2.1.19, 1.2.1.3
   NADH + 2 H+ + beta-Alanine ⇌ H2O + NAD + 3-Aminopropanal  (cytosol)
   Genes: THETH_RS08855
   KEGG R00904

3. (R)-Pantoate:beta-alanine ligase (AMP-forming), EC 6.3.2.1
   ATP + beta-Alanine + Pantoate → PPi + AMP + 2 H+ + PAN  (cytosol)
   Genes: THETH_RS01700
   KEGG R02473